Pathway: Acarbose and validamycin biosynthesis - Corynebacterium pseudotuberculosis CS_10
KEGG pathway cpsu00525
Organism: Corynebacterium pseudotuberculosis CS_10 (Prokaryotes > Bacteria > Actinomycetota > Corynebacterium)
Genes are placed on KEGG's reference pathway by orthology. The organism may not use every step.
Class: Metabolism > Biosynthesis of other secondary metabolites

## Reactions
- D-Glucose 1-phosphate => dTDP-glucose. dTTP + D-Glucose 1-phosphate <=> Diphosphate + dTDP-glucose (R02328, EC 2.7.7.24). Catalysed by glucose-1-phosphate thymidylyltransferase: CPTB_00768.
- dTDP-glucose => dTDP-4-oxo-6-deoxy-D-glucose. dTDP-glucose <=> dTDP-4-oxo-6-deoxy-D-glucose + H2O (R06513, EC 4.2.1.46). Catalysed by dTDP-glucose 4,6-dehydratase: CPTB_00766.

## Compounds on the reference map, across all species
D-Glucose 1-phosphate; dTDP-glucose; dTDP-4-amino-4,6-dideoxy-D-glucose; Acarbose; dTDP-4-oxo-6-deoxy-D-glucose; Validamycin A; 2-epi-5-epi-Valiolone; 2-epi-5-epi-Valiolone 7-phosphate; 5-epi-Valiolone 7-phosphate; 5-epi-Valiolone; 2-Keto-5-epi-valiolone; Valienone; Valienone 7-phosphate; Salbostatin; Cetoniacytone A; Validoxylamine A; alpha-D-Sedoheptulopyranose 7-phosphate; Acarbose 7IV-phosphate; 5-epi-Valiolol 7-phosphate; 1-epi-Valienol 7-phosphate; 1,7-Diphospho-1-epi-valienol; NDP-1-epi-valienol 7-phosphate; dTDP-acarviose-7-phosphate; 1-epi-Valienol 1-phosphate; NDP-1-epi-valienol; Salbostatin 6'-phosphate; Validamine 7-phosphate; Validone 7-phosphate; Validoxylamine A 7'-phosphate; 2-Amino-5-epi-valiolone; 2-Aminovalienone; Cetoniacytone B; Validamycin B; Valienol 1-phosphate; GDP-valienol; Valienol 7-phosphate

## Related pathways
- Pentose phosphate pathway; Amino sugar and nucleotide sugar metabolism
